One subsystem of Pseudomonas_E_sp_S3_bc03_testmultiplegenomes (TheMEMOLab/SalmonMicrobialGenomeAtlas_SMGA), a genome-scale metabolic model of an organism or community that the file does not name: 3 reactions and 4 genes.
The model file names no subsystems; reactions are grouped by the subsystem or pathway that their identifiers have in BiGG, VMH, KEGG or MetaCyc, so a group may be only a fragment of its pathway.

1. S 3 hydroxy 3 methylglutaryl CoA acetoacetate lyase acetyl CoA forming, EC 4.1.3.4
   Hydroxymethylglutaryl CoA <-> Acetyl-CoA + Acetoacetate  (cytosol)
   Genes: Pseudomonas_E_sp._S3_bc03__testmultiplegenomes.RAST.CDS.5186

2. succinyl CoA acetoacetate CoA transferase, EC 2.8.3.5
   Succinyl-CoA + Acetoacetate <-> Acetoacetyl-CoA + Succinate  (cytosol)
   Genes: Pseudomonas_E_sp._S3_bc03__testmultiplegenomes.RAST.CDS.447 or Pseudomonas_E_sp._S3_bc03__testmultiplegenomes.RAST.CDS.446

3. 3 Hydroxybutanoate NAD plus oxidoreductase, EC 1.1.1.30
   NAD+ + (R)-3-Hydroxybutanoate <-> H+ + NADH + Acetoacetate  (cytosol)
   Genes: Pseudomonas_E_sp._S3_bc03__testmultiplegenomes.RAST.CDS.6070

Genes: Pseudomonas_E_sp._S3_bc03__testmultiplegenomes.RAST.CDS.447, Pseudomonas_E_sp._S3_bc03__testmultiplegenomes.RAST.CDS.446, Pseudomonas_E_sp._S3_bc03__testmultiplegenomes.RAST.CDS.5186, Pseudomonas_E_sp._S3_bc03__testmultiplegenomes.RAST.CDS.6070

Subsystem: Synthesis and degradation of ketone bodies